One subsystem of Lactobacillus delbrueckii subsp. lactis strain CNRZ327 (Tjmoutinho/Lactobacillus), a genome-scale metabolic model of Lactobacillus delbrueckii subsp. lactis: 13 reactions and 16 genes.
The model file names no subsystems; reactions are grouped by the subsystem or pathway that their identifiers have in BiGG, VMH, KEGG or MetaCyc, so a group may be only a fragment of its pathway.

- UDP-glucose ⇌ UDP-galactose in the cytosol. UDPglucose 4-epimerase (EC 5.1.3.2), encoded by 29397_._12_._peg_._1816.
- UDP-galactose ⇌ UDP-D-galacto-1,4-furanose in the cytosol. UDP-D-galactopyranose furanomutase (EC 5.4.99.9), encoded by 29397_._12_._peg_._1954.
- UTP + D-Galactose 1-phosphate ⇌ PPi + UDP-galactose in the cytosol. UTP:alpha-D-galactose-1-phosphate uridylyltransferase (EC 2.7.7.10), encoded by 29397_._12_._peg_._1783.
- H2O + Sucrose → D-Glucose + D-Fructose in the cytosol. sucrose glucohydrolase (EC 3.2.1.10, 3.2.1.20, 3.2.1.48), encoded by 29397_._12_._peg_._274.
- H2O + Lactose-6-phosphate → beta-D-Glucose + 6-Phospho-D-galactose in the cytosol. Lactose 6-phosphate 6-phosphogalactohydrolase (EC 3.2.1.85), encoded by 29397_._12_._peg_._1777.
- 6-Phospho-D-galactose ⇌ D-Tagatose 6-phosphate in the cytosol. D-Galactose 6-phosphate ketol-isomerase (EC 5.3.1.26), encoded by 29397_._12_._peg_._1764 or 29397_._12_._peg_._1703.
- UTP + D-Tagatose 6-phosphate ⇌ UDP + H+ + D-Tagatose 1,6-biphosphate in the cytosol. UTP:D-Tagatose 6-phosphate 1-phosphotransferase (EC 2.7.1.11), encoded by 29397_._12_._peg_._224 or 29397_._12_._peg_._225.
- CTP + D-Tagatose 6-phosphate ⇌ H+ + CDP + D-Tagatose 1,6-biphosphate in the cytosol. CTP:D-Tagatose 6-phosphate 1-phosphotransferase (EC 2.7.1.11), encoded by 29397_._12_._peg_._224 or 29397_._12_._peg_._225.
- ATP + D-Tagatose 6-phosphate ⇌ ADP + H+ + D-Tagatose 1,6-biphosphate in the cytosol. ATP:D-tagatose-6-phosphate 1-phosphotransferase (EC 2.7.1.11, 2.7.1.144, 2.7.1.56), encoded by (29397_._12_._peg_._1768 and 29397_._12_._peg_._2014) or (29397_._12_._peg_._1794 or 29397_._12_._peg_._953) or (29397_._12_._peg_._224 or 29397_._12_._peg_._225) or 29397_._12_._peg_._1782.
- ITP + D-Tagatose 6-phosphate ⇌ H+ + IDP + D-Tagatose 1,6-biphosphate in the cytosol. ITP:D-Tagatose 6-phosphate 1-phosphotransferase (EC 2.7.1.11), encoded by 29397_._12_._peg_._224 or 29397_._12_._peg_._225.
- D-Tagatose 1,6-biphosphate ⇌ Glycerone-phosphate + Glyceraldehyde3-phosphate in the cytosol. D-tagatose 1,6-bisphosphate D-glyceraldehyde-3-phosphate-lyase (glycerone-phosphate-forming) (EC 4.1.2.40), encoded by 29397_._12_._peg_._1771.
- 2-Dehydro-3-deoxy-D-galactonate 6-phosphate ⇌ Pyruvate + Glyceraldehyde3-phosphate in the cytosol. 2-dehydro-3-deoxy-D-galactonate-6-phosphate D-glyceraldehyde-3-phosphate-lyase (pyruvate-forming) (EC 4.1.2.21, 4.1.2.55), encoded by 29397_._12_._peg_._1086.
- ATP + Galactose ⇌ ADP + H+ + D-Galactose 1-phosphate in the cytosol. ATP:D-galactose 1-phosphotransferase (EC 2.7.1.6), encoded by 29397_._12_._peg_._1782.

Genes: 29397_._12_._peg_._224, 29397_._12_._peg_._225, 29397_._12_._peg_._1768, 29397_._12_._peg_._2014, 29397_._12_._peg_._1794, 29397_._12_._peg_._953, 29397_._12_._peg_._1782, 29397_._12_._peg_._1816, 29397_._12_._peg_._1771, 29397_._12_._peg_._274, 29397_._12_._peg_._1954, 29397_._12_._peg_._1764, 29397_._12_._peg_._1703, 29397_._12_._peg_._1783, 29397_._12_._peg_._1777, 29397_._12_._peg_._1086

Subsystem: Galactose metabolism